One subsystem of SRR9220216.asm1 (Gibbons-Lab/2021_microbiome_course_data), a genome-scale metabolic model of an organism or community that the file does not name: 5 reactions and 5 genes.
The model file names no subsystems; reactions are grouped by the subsystem or pathway that their identifiers have in BiGG, VMH, KEGG or MetaCyc, so a group may be only a fragment of its pathway.

1. Dihydrofolate:NAD+ oxidoreductase, EC 1.5.1.3
   Folate + H+ + NADH => 7,8-Dihydrofolate + NAD+  (cytosol)
   Genes: k141_271_47 or k141_283_63

2. Dihydroneopterin aldolase
   Dihydroneopterin => 2 Amino 4 hydroxy 6 hydroxymethyl 7 8 dihydropteridine + Glycolaldehyde  (cytosol)
   Genes: k141_28_9 or k141_64_21

3. Dihydropteroate synthase
   2 Amino 4 hydroxy 6 hydroxymethyl 7 8 dihydropteridine + 4-Aminobenzoate => Dihydropteroate + H2O  (cytosol)
   Genes: k141_84_46

4. 5,6,7,8-Tetrahydrofolate:NAD+ oxidoreductase, EC 1.5.1.3
   Folate + 2 H+ + 2 NADH => 2 NAD+ + 5,6,7,8-Tetrahydrofolate  (cytosol)
   Genes: k141_271_47 or k141_283_63

5. 5,6,7,8-Tetrahydrofolate:NADP+ oxidoreductase, EC 1.5.1.3
   Folate + 2 H+ + 2 NADPH => 2 NADP+ + 5,6,7,8-Tetrahydrofolate  (cytosol)
   Genes: k141_271_47 or k141_283_63

Subsystem: Folate biosynthesis